Cardiolipin Biosynthesis CL(15:0/19:0/a-21:0/a-21:0) (SMP0662601)

Organism: Rattus norvegicus
Category: Metabolite Pathway / Metabolic
Propagated by homology from SMP0222085

Summary:
Cardiolipin (CL) is an important component of the inner mitochondrial membrane where it constitutes about 20% of the total lipid composition. It is essential for the optimal function of numerous enzymes that are involved in mitochondrial energy metabolism (Wikipedia). Cardiolipin biosynthesis occurs mainly in the mitochondria, but there also exists an alternative synthesis route for CDP-diacylglycerol that takes place in the endoplasmic reticulum. This second route may supplement this pathway. All membrane-localized enzymes are coloured dark green in the image. First, dihydroxyacetone phosphate (or glycerone phosphate) from glycolysis is used by the cytosolic enzyme glycerol-3-phosphate dehydrogenase [NAD(+)] to synthesize sn-glycerol 3-phosphate. Second, the mitochondrial outer membrane enzyme glycerol-3-phosphate acyltransferase esterifies an acyl-group to the sn-1 position of sn-glycerol 3-phosphate to form 1-acyl-sn-glycerol 3-phosphate (lysophosphatidic acid or LPA). Third, the enzyme 1-acyl-sn-glycerol-3-phosphate acyltransferase converts LPA into phosphatidic acid (PA or 1,2-diacyl-sn-glycerol 3-phosphate) by esterifying an acyl-group to the sn-2 position of the glycerol backbone. PA is then transferred to the inner mitochondrial membrane to continue cardiolipin synthesis. Fourth, magnesium-dependent phosphatidate cytidylyltransferase catalyzes the conversion of PA into CDP-diacylglycerol. Fifth, CDP-diacylglycerol--glycerol-3-phosphate 3-phosphatidyltransferase synthesizes phosphatidylglycerophosphate (PGP). Sixth, phosphatidylglycerophosphatase and protein-tyrosine phosphatase dephosphorylates PGP to form phosphatidylglycerol (PG). Last, cardiolipin synthase catalyzes the synthesis of cardiolipin by transferring a phosphatidyl group from a second CDP-diacylglycerol to PG. It requires a divalent metal cation cofactor.

References:
PMID 15057822, PMID 22673903, PMID 15489334, PMID 15632090